Transport, periplasmatic in Escherichia coli 2788150 (part 3 of 6)
Subsystem of AGORA2 Escherichia coli 2788150, a genome-scale metabolic model of Escherichia coli 2788150, version 2.01. It holds 1161 reactions.

379. Cu2+ diffusion extracellular to periplasm (CU2tex)
   Cu2+ [extracellular space] <=> Cu2+ [periplasm]

380. Copper transport via ABC system, periplasmatic (Cuabcpp)
   ATP [cytosol] + Cu2+ [periplasm] + H2O [cytosol] => ADP [cytosol] + Cu2+ [cytosol] + H+ [cytosol] + phosphate [cytosol]

381. Copper export via ATPase, periplasmatic (Cut1pp)
   ATP [cytosol] + Cu2+ [cytosol] + H2O [cytosol] => ADP [cytosol] + Cu2+ [periplasm] + H+ [cytosol] + phosphate [cytosol]

382. cerivastatin-M1-glucuronide diffusion extracellular to periplasm (CVM1GLUCtex)
   cerivastatin-M1-glucuronide [extracellular space] <=> cerivastatin-M1-glucuronide [periplasm]

383. Glucuronate transport in via proton symport cerivastatin-M1-glucuronide, periplasmatic (CVM1GLUCt2pp)
   cerivastatin-M1-glucuronide [periplasm] + H+ [periplasm] => cerivastatin-M1-glucuronide [cytosol] + H+ [cytosol]

384. cerivastatin-M23-glucuronide diffusion extracellular to periplasm (CVM23GLUCtex)
   cerivastatin-M23-glucuronide [extracellular space] <=> cerivastatin-M23-glucuronide [periplasm]

385. Glucuronate transport in via proton symport cerivastatin-M23-glucuronide, periplasmatic (CVM23GLUCt2pp)
   cerivastatin-M23-glucuronide [periplasm] + H+ [periplasm] => cerivastatin-M23-glucuronide [cytosol] + H+ [cytosol]

386. Cyanate diffusion extracellular to periplasm (CYNTtex)
   Cyanate [extracellular space] <=> Cyanate [periplasm]

387. Cyanate transport via proton symport, periplasmatic (CYNTt2pp)
   Cyanate [periplasm] + H+ [periplasm] => Cyanate [cytosol] + H+ [cytosol]

388. Cytidine diffusion extracellular to periplasm (CYTDtex)
   Cytidine [extracellular space] <=> Cytidine [periplasm]

389. cytidine transport in via proton symport, periplasmatic (CYTDt2pp)
   Cytidine [periplasm] + H+ [periplasm] => Cytidine [cytosol] + H+ [cytosol]

390. Cytidine Transport in via Sodium Symport, periplasmatic (CYTDt4pp)
   Cytidine [periplasm] + Sodium [periplasm] => Cytidine [cytosol] + Sodium [cytosol]

391. Clonazepam diffusion extracellular to periplasm (CZPtex)
   Clonazepam [extracellular space] <=> Clonazepam [periplasm]

392. Deaminated Amiodarone Glucuronide (M14) diffusion extracellular to periplasm (DAA_GLCtex)
   Deaminated Amiodarone Glucuronide (M14) [extracellular space] <=> Deaminated Amiodarone Glucuronide (M14) [periplasm]

393. Glucuronate transport in via proton symport Deaminated Amiodarone Glucuronide (M14), periplasmatic (DAA_GLCt2pp)
   Deaminated Amiodarone Glucuronide (M14) [periplasm] + H+ [periplasm] => Deaminated Amiodarone Glucuronide (M14) [cytosol] + H+ [cytosol]

394. beta-glucuronidase reaction product export Deaminated Amiodarone (M5), periplasmatic (DAAtepp)
   Deaminated Amiodarone (M5) [cytosol] => Deaminated Amiodarone (M5) [periplasm]

395. Deaminated Amiodarone (M5) diffusion extracellular to periplasm (DAAtex)
   Deaminated Amiodarone (M5) [extracellular space] <=> Deaminated Amiodarone (M5) [periplasm]

396. 2-deoxyadenosine diffusion extracellular to periplasm (DAD_2tex)
   2-deoxyadenosine [extracellular space] <=> 2-deoxyadenosine [periplasm]

397. deoxyadenosine transport in via proton symport reversible, periplasmatic (DADNt2rpp)
   2-deoxyadenosine [periplasm] + H+ [periplasm] <=> 2-deoxyadenosine [cytosol] + H+ [cytosol]

398. Diclofenac Acyl Glucuronide diffusion extracellular to periplasm (DCF_GLCtex)
   Diclofenac Acyl Glucuronide [extracellular space] <=> Diclofenac Acyl Glucuronide [periplasm]

399. Glucuronate transport in via proton symport Diclofenac Acyl Glucuronide, periplasmatic (DCF_GLCt2pp)
   Diclofenac Acyl Glucuronide [periplasm] + H+ [periplasm] => Diclofenac Acyl Glucuronide [cytosol] + H+ [cytosol]

400. beta-glucuronidase reaction product export Diclofenac, periplasmatic (DCFtepp)
   Diclofenac [cytosol] => Diclofenac [periplasm]

401. Diclofenac diffusion extracellular to periplasm (DCFtex)
   Diclofenac [extracellular space] <=> Diclofenac [periplasm]

402. deoxycholic acid diffusion extracellular to periplasm (DCHACtex)
   deoxycholic acid [extracellular space] <=> deoxycholic acid [periplasm]

403. Deoxycytidine diffusion extracellular to periplasm (DCYTtex)
   Deoxycytidine [extracellular space] <=> Deoxycytidine [periplasm]

404. deoxycytidine transport in via proton symport reversible, periplasmatic (DCYTt2rpp)
   Deoxycytidine [periplasm] + H+ [periplasm] <=> Deoxycytidine [cytosol] + H+ [cytosol]

405. Di-N-Desethylamiodarone Glucuronide Conjugate (DDEA_Glc)  diffusion extracellular to periplasm (DDEA_GLCtex)
   Di-N-Desethylamiodarone Glucuronide Conjugate (DDEA_Glc) [extracellular space] <=> Di-N-Desethylamiodarone Glucuronide Conjugate (DDEA_Glc) [periplasm]

406. Glucuronate transport in via proton symport Di-N-Desethylamiodarone Glucuronide Conjugate (DDEA_Glc), periplasmatic (DDEA_GLCt2pp)
   Di-N-Desethylamiodarone Glucuronide Conjugate (DDEA_Glc) [periplasm] + H+ [periplasm] => Di-N-Desethylamiodarone Glucuronide Conjugate (DDEA_Glc) [cytosol] + H+ [cytosol]

407. beta-glucuronidase reaction product export Di-N-Desethylamiodarone (DDEA), periplasmatic (DDEAtepp)
   Di-N-Desethylamiodarone (DDEA) [cytosol] => Di-N-Desethylamiodarone (DDEA) [periplasm]

408. Di-N-Desethylamiodarone (DDEA)  diffusion extracellular to periplasm (DDEAtex)
   Di-N-Desethylamiodarone (DDEA) [extracellular space] <=> Di-N-Desethylamiodarone (DDEA) [periplasm]

409. Desmethylastemozole Glucuronide diffusion extracellular to periplasm (DES_ASTZL_GLCtex)
   Desmethylastemozole Glucuronide [extracellular space] <=> Desmethylastemozole Glucuronide [periplasm]

410. Glucuronate transport in via proton symport Desmethylastemozole Glucuronide, periplasmatic (DES_ASTZL_GLCt2pp)
   Desmethylastemozole Glucuronide [periplasm] + H+ [periplasm] => Desmethylastemozole Glucuronide [cytosol] + H+ [cytosol]

411. beta-glucuronidase reaction product export Desmethylastemizole, periplasmatic (DES_ASTZLtepp)
   Desmethylastemizole [cytosol] => Desmethylastemizole [periplasm]

412. Desmethylastemizole diffusion extracellular to periplasm (DES_ASTZLtex)
   Desmethylastemizole [extracellular space] <=> Desmethylastemizole [periplasm]

413. Gemcitabine diffusion extracellular to periplasm (DFDCYTDtex)
   Gemcitabine [extracellular space] <=> Gemcitabine [periplasm]

414. Cytidine Deaminase (Gemcitabine), periplasmatic (DFDCYTDDepp)
   Gemcitabine + H2O + H+ => 2,2-Difluorodeoxyuridine + Ammonium  (periplasm)

415. 2,2-Difluorodeoxyuridine diffusion extracellular to periplasm (DFDURItex)
   2,2-Difluorodeoxyuridine [extracellular space] <=> 2,2-Difluorodeoxyuridine [periplasm]

416. glycochenodeoxycholate diffusion extracellular to periplasm (DGCHOLtex)
   glycochenodeoxycholate [extracellular space] <=> glycochenodeoxycholate [periplasm]

417. Deoxyguanosine diffusion extracellular to periplasm (DGSNtex)
   Deoxyguanosine [extracellular space] <=> Deoxyguanosine [periplasm]

418. deoxyguanosine transport in via proton symport, periplasmatic (DGSNt2pp)
   Deoxyguanosine [periplasm] + H+ [periplasm] => Deoxyguanosine [cytosol] + H+ [cytosol]

419. 5,6-Dihydro-5-fluorouracil diffusion extracellular to periplasm (DH5FURAtex)
   5,6-Dihydro-5-fluorouracil [extracellular space] <=> 5,6-Dihydro-5-fluorouracil [periplasm]

420. 5,6-Dihydro 5-Fluoro Uracil Transport via Faciliated Diffusion, periplasmatic (DH5FURAtpp)
   5,6-Dihydro-5-fluorouracil [periplasm] <=> 5,6-Dihydro-5-fluorouracil [cytosol]

421. 2,3-dihydroxicinnamic acid diffusion extracellular to periplasm (DHCINNMtex)
   2,3-dihydroxicinnamic acid [extracellular space] <=> 2,3-dihydroxicinnamic acid [periplasm]

422. 2,3-dihydroxicinnamic acid transport in via proton symport reversible, periplasmatic (DHCINNMt2rpp)
   2,3-dihydroxicinnamic acid [periplasm] + H+ [periplasm] <=> 2,3-dihydroxicinnamic acid [cytosol] + H+ [cytosol]

423. 3-(2,3-Dihydroxyphenyl)propanoate diffusion extracellular to periplasm (DHPPPNtex)
   3-(2,3-Dihydroxyphenyl)propanoate [extracellular space] <=> 3-(2,3-Dihydroxyphenyl)propanoate [periplasm]

424. 3-(2,3-Dihydroxyphenyl)propanoate transport in via proton symport reversible, periplasmatic (DHPPPNt2rpp)
   3-(2,3-Dihydroxyphenyl)propanoate [periplasm] + H+ [periplasm] <=> 3-(2,3-Dihydroxyphenyl)propanoate [cytosol] + H+ [cytosol]

425. Digoxin 16-Glucuronide diffusion extracellular to periplasm (DIGOXIN_GLCtex)
   Digoxin 16-Glucuronide [extracellular space] <=> Digoxin 16-Glucuronide [periplasm]

426. Glucuronate transport in via proton symport Digoxin 16-Glucuronide, periplasmatic (DIGOXIN_GLCt2pp)
   Digoxin 16-Glucuronide [periplasm] + H+ [periplasm] => Digoxin 16-Glucuronide [cytosol] + H+ [cytosol]

427. beta-glucuronidase reaction product export Digoxin, periplasmatic (DIGOXINtepp)
   Digoxin [cytosol] => Digoxin [periplasm]

428. Digoxin diffusion extracellular to periplasm (DIGOXINtex)
   Digoxin [extracellular space] <=> Digoxin [periplasm]

429. Deoxyinosine diffusion extracellular to periplasm (DINtex)
   Deoxyinosine [extracellular space] <=> Deoxyinosine [periplasm]

430. deoxyinosine transport in via proton symport, periplasmatic (DINSt2pp)
   Deoxyinosine [periplasm] + H+ [periplasm] => Deoxyinosine [cytosol] + H+ [cytosol]

431. Deleobuvir Glucuronide diffusion extracellular to periplasm (DLB_GLCtex)
   Deleobuvir Glucuronide [extracellular space] <=> Deleobuvir Glucuronide [periplasm]

432. Glucuronate transport in via proton symport Deleobuvir Glucuronide, periplasmatic (DLB_GLCt2pp)
   Deleobuvir Glucuronide [periplasm] + H+ [periplasm] => Deleobuvir Glucuronide [cytosol] + H+ [cytosol]

433. beta-glucuronidase reaction product export Deleobuvir, periplasmatic (DLBtepp)
   Deleobuvir [cytosol] => Deleobuvir [periplasm]

434. Deleobuvir diffusion extracellular to periplasm (DLBtex)
   Deleobuvir [extracellular space] <=> Deleobuvir [periplasm]

435. Dimethylamine diffusion extracellular to periplasm (DMAtex)
   Dimethylamine [extracellular space] <=> Dimethylamine [periplasm]

436. Dimethylamine transport via proton symport, reversible, periplasmatic (DMAt2rpp)
   Dimethylamine [periplasm] + H+ [periplasm] <=> Dimethylamine [cytosol] + H+ [cytosol]

437. Dimethyl sulfoxide diffusion extracellular to periplasm (DMSOtex)
   Dimethyl sulfoxide [extracellular space] <=> Dimethyl sulfoxide [periplasm]

438. Dimethyl sulfide diffusion extracellular to periplasm (DMStex)
   Dimethyl sulfide [extracellular space] <=> Dimethyl sulfide [periplasm]

439. beta-glucuronidase reaction product export 5-O-Desmethyl Donepezil, periplasmatic (DNPZ_5DEStepp)
   5-O-Desmethyl Donepezil [cytosol] => 5-O-Desmethyl Donepezil [periplasm]

440. 5-O-Desmethyl Donepezil diffusion extracellular to periplasm (DNPZ_5DEStex)
   5-O-Desmethyl Donepezil [extracellular space] <=> 5-O-Desmethyl Donepezil [periplasm]

441. beta-glucuronidase reaction product export 6-O-Desmethyldonepezil, periplasmatic (DNPZ_6DEStepp)
   6-O-Desmethyldonepezil [cytosol] => 6-O-Desmethyldonepezil [periplasm]

442. 6-O-Desmethyldonepezil diffusion extracellular to periplasm (DNPZ_6DEStex)
   6-O-Desmethyldonepezil [extracellular space] <=> 6-O-Desmethyldonepezil [periplasm]

443. Donepezil Metabolite M11 diffusion extracellular to periplasm (DNPZ_M11tex)
   Donepezil Metabolite M11 [extracellular space] <=> Donepezil Metabolite M11 [periplasm]

444. Glucuronate transport in via proton symport Donepezil Metabolite M11, periplasmatic (DNPZ_M11t2pp)
   Donepezil Metabolite M11 [periplasm] + H+ [periplasm] => Donepezil Metabolite M11 [cytosol] + H+ [cytosol]

445. Donepezil Metabolite M12 diffusion extracellular to periplasm (DNPZ_M12tex)
   Donepezil Metabolite M12 [extracellular space] <=> Donepezil Metabolite M12 [periplasm]

446. Glucuronate transport in via proton symport Donepezil Metabolite M12, periplasmatic (DNPZ_M12t2pp)
   Donepezil Metabolite M12 [periplasm] + H+ [periplasm] => Donepezil Metabolite M12 [cytosol] + H+ [cytosol]

447. Donepezil Metabolite M13 diffusion extracellular to periplasm (DNPZ_M13tex)
   Donepezil Metabolite M13 [extracellular space] <=> Donepezil Metabolite M13 [periplasm]

448. Glucuronate transport in via proton symport Donepezil Metabolite M13, periplasmatic (DNPZ_M13t2pp)
   Donepezil Metabolite M13 [periplasm] + H+ [periplasm] => Donepezil Metabolite M13 [cytosol] + H+ [cytosol]

449. Donepezil Metabolite M14 diffusion extracellular to periplasm (DNPZ_M14tex)
   Donepezil Metabolite M14 [extracellular space] <=> Donepezil Metabolite M14 [periplasm]

450. Glucuronate transport in via proton symport Donepezil Metabolite M14, periplasmatic (DNPZ_M14t2pp)
   Donepezil Metabolite M14 [periplasm] + H+ [periplasm] => Donepezil Metabolite M14 [cytosol] + H+ [cytosol]

451. beta-glucuronidase reaction product export Donepezil Metabolite M9, periplasmatic (DNPZ_M9tepp)
   Donepezil Metabolite M9 [cytosol] => Donepezil Metabolite M9 [periplasm]

452. Donepezil Metabolite M9 diffusion extracellular to periplasm (DNPZ_M9tex)
   Donepezil Metabolite M9 [extracellular space] <=> Donepezil Metabolite M9 [periplasm]

453. Etravarine Dihydroxylated Glucuronide diffusion extracellular to periplasm (DOH_ETR_GLCtex)
   Etravarine Dihydroxylated Glucuronide [extracellular space] <=> Etravarine Dihydroxylated Glucuronide [periplasm]

454. Glucuronate transport in via proton symport Etravarine Dihydroxylated Glucuronide, periplasmatic (DOH_ETR_GLCt2pp)
   Etravarine Dihydroxylated Glucuronide [periplasm] + H+ [periplasm] => Etravarine Dihydroxylated Glucuronide [cytosol] + H+ [cytosol]

455. beta-glucuronidase reaction product export Etravarine Dihydroxylated (M4  M5  M6), periplasmatic (DOH_ETRtepp)
   Etravarine Dihydroxylated (M4, M5, M6) [cytosol] => Etravarine Dihydroxylated (M4, M5, M6) [periplasm]

456. Etravarine Dihydroxylated (M4, M5, M6) diffusion extracellular to periplasm (DOH_ETRtex)
   Etravarine Dihydroxylated (M4, M5, M6) [extracellular space] <=> Etravarine Dihydroxylated (M4, M5, M6) [periplasm]

457. Dihydroxyvoriconazole Glucuronide diffusion extracellular to periplasm (DOH_VCZ_GLCtex)
   Dihydroxyvoriconazole Glucuronide [extracellular space] <=> Dihydroxyvoriconazole Glucuronide [periplasm]

458. Glucuronate transport in via proton symport Dihydroxyvoriconazole Glucuronide, periplasmatic (DOH_VCZ_GLCt2pp)
   Dihydroxyvoriconazole Glucuronide [periplasm] + H+ [periplasm] => Dihydroxyvoriconazole Glucuronide [cytosol] + H+ [cytosol]

459. beta-glucuronidase reaction product export Dihydroxyvoriconazole, periplasmatic (DOH_VCZtepp)
   Dihydroxyvoriconazole [cytosol] => Dihydroxyvoriconazole [periplasm]

460. Dihydroxyvoriconazole diffusion extracellular to periplasm (DOH_VCZtex)
   Dihydroxyvoriconazole [extracellular space] <=> Dihydroxyvoriconazole [periplasm]

461. 2-deoxy-D-ribose diffusion extracellular to periplasm (DRIBtex)
   2-deoxy-D-ribose [extracellular space] <=> 2-deoxy-D-ribose [periplasm]

462. Deoxyribose transport via ABC system, periplasmatic (DRIBabcpp)
   ATP [cytosol] + 2-deoxy-D-ribose [periplasm] + H2O [cytosol] => ADP [cytosol] + 2-deoxy-D-ribose [cytosol] + H+ [cytosol] + phosphate [cytosol]

463. Deoxyuridine diffusion extracellular to periplasm (DURItex)
   Deoxyuridine [extracellular space] <=> Deoxyuridine [periplasm]

464. deoxyuridine transport in via proton symport, periplasmatic (DURIt2pp)
   Deoxyuridine [periplasm] + H+ [periplasm] => Deoxyuridine [cytosol] + H+ [cytosol]

465. Dextrorphan O-Glucuronide diffusion extracellular to periplasm (DXO_GLCtex)
   Dextrorphan O-Glucuronide [extracellular space] <=> Dextrorphan O-Glucuronide [periplasm]

466. Glucuronate transport in via proton symport Dextrorphan O-Glucuronide, periplasmatic (DXO_GLCt2pp)
   Dextrorphan O-Glucuronide [periplasm] + H+ [periplasm] => Dextrorphan O-Glucuronide [cytosol] + H+ [cytosol]

467. beta-glucuronidase reaction product export Dextrorphan, periplasmatic (DXOtepp)
   Dextrorphan [cytosol] => Dextrorphan [periplasm]

468. Dextrorphan diffusion extracellular to periplasm (DXOtex)
   Dextrorphan [extracellular space] <=> Dextrorphan [periplasm]

469. Efavirenz Glucuronide diffusion extracellular to periplasm (EFV_GLCtex)
   Efavirenz Glucuronide [extracellular space] <=> Efavirenz Glucuronide [periplasm]

470. Glucuronate transport in via proton symport Efavirenz Glucuronide, periplasmatic (EFV_GLCt2pp)
   Efavirenz Glucuronide [periplasm] + H+ [periplasm] => Efavirenz Glucuronide [cytosol] + H+ [cytosol]

471. beta-glucuronidase reaction product export Efavirenz, periplasmatic (EFVtepp)
   Efavirenz [cytosol] => Efavirenz [periplasm]

472. Efavirenz diffusion extracellular to periplasm (EFVtex)
   Efavirenz [extracellular space] <=> Efavirenz [periplasm]

473. Eltrombopag Glucuronide (M2) diffusion extracellular to periplasm (ELTR_GLCtex)
   Eltrombopag Glucuronide (M2) [extracellular space] <=> Eltrombopag Glucuronide (M2) [periplasm]

474. Glucuronate transport in via proton symport Eltrombopag Glucuronide (M2), periplasmatic (ELTR_GLCt2pp)
   Eltrombopag Glucuronide (M2) [periplasm] + H+ [periplasm] => Eltrombopag Glucuronide (M2) [cytosol] + H+ [cytosol]

475. Eltrombopag M3 (Glucuronide Conjugate) diffusion extracellular to periplasm (ELTR_M3tex)
   Eltrombopag M3 (Glucuronide Conjugate) [extracellular space] <=> Eltrombopag M3 (Glucuronide Conjugate) [periplasm]

476. Glucuronate transport in via proton symport Eltrombopag M3 (Glucuronide Conjugate), periplasmatic (ELTR_M3t2pp)
   Eltrombopag M3 (Glucuronide Conjugate) [periplasm] + H+ [periplasm] => Eltrombopag M3 (Glucuronide Conjugate) [cytosol] + H+ [cytosol]

477. Eltrombopag M4 (Glucuronide Conjugate) diffusion extracellular to periplasm (ELTR_M4tex)
   Eltrombopag M4 (Glucuronide Conjugate) [extracellular space] <=> Eltrombopag M4 (Glucuronide Conjugate) [periplasm]

478. Glucuronate transport in via proton symport Eltrombopag M4 (Glucuronide Conjugate), periplasmatic (ELTR_M4t2pp)
   Eltrombopag M4 (Glucuronide Conjugate) [periplasm] + H+ [periplasm] => Eltrombopag M4 (Glucuronide Conjugate) [cytosol] + H+ [cytosol]

479. beta-glucuronidase reaction product export Eltrombopag, periplasmatic (ELTRtepp)
   Eltrombopag [cytosol] => Eltrombopag [periplasm]

480. Eltrombopag diffusion extracellular to periplasm (ELTRtex)
   Eltrombopag [extracellular space] <=> Eltrombopag [periplasm]

481. 17beta-estradiol 3-glucosiduronic acid diffusion extracellular to periplasm (ESTRADIOLGLCtex)
   17beta-estradiol 3-glucosiduronic acid [extracellular space] <=> 17beta-estradiol 3-glucosiduronic acid [periplasm]

482. Glucuronate transport in via proton symport estradiol-17-glucuronide, periplasmatic (ESTRADIOLGLCt2ipp)
   17beta-estradiol 3-glucosiduronic acid [periplasm] + H+ [periplasm] => 17beta-estradiol 3-glucosiduronic acid [cytosol] + H+ [cytosol]

483. beta-glucuronidase reaction product export estradiol, periplasmatic (ESTRADIOLtepp)
   Estradiol c [cytosol] => Estradiol c [periplasm]

484. estradiol diffusion extracellular to periplasm (ESTRADIOLtex)
   Estradiol c [extracellular space] <=> Estradiol c [periplasm]

485. 16-Glucuronide-estriol diffusion extracellular to periplasm (ESTRIOLGLCtex)
   16-Glucuronide-estriol [extracellular space] <=> 16-Glucuronide-estriol [periplasm]

486. Glucuronate transport in via proton symport estriol-16-glucuronide, periplasmatic (ESTRIOLGLCt2pp)
   16-Glucuronide-estriol [periplasm] + H+ [periplasm] => 16-Glucuronide-estriol [cytosol] + H+ [cytosol]

487. beta-glucuronidase reaction product export estriol, periplasmatic (ESTRIOLtepp)
   Estriol c [cytosol] => Estriol c [periplasm]

488. estriol diffusion extracellular to periplasm (ESTRIOLtex)
   Estriol c [extracellular space] <=> Estriol c [periplasm]

489. estrone 3-glucosiduronic acid diffusion extracellular to periplasm (ESTRONEGLCtex)
   estrone 3-glucosiduronic acid [extracellular space] <=> estrone 3-glucosiduronic acid [periplasm]

490. Glucuronate transport in via proton symport Estrone-3-glucuronide, periplasmatic (ESTRONEGLCt2pp)
   estrone 3-glucosiduronic acid [periplasm] + H+ [periplasm] => estrone 3-glucosiduronic acid [cytosol] + H+ [cytosol]

491. estrone diffusion extracellular to periplasm (ESTRONEtex)
   Estrone cytosol [extracellular space] <=> Estrone cytosol [periplasm]

492. beta-glucuronidase reaction product export estrone, periplasmatic (ESTRONEtpp)
   Estrone cytosol [cytosol] => Estrone cytosol [periplasm]

493. etha[c] diffusion extracellular to periplasm (ETHAtex)
   Ethanolamine [extracellular space] <=> Ethanolamine [periplasm]

494. Ethanolamine transport in via proton symport, periplasmatic (ETHAt2pp)
   Ethanolamine [periplasm] + H+ [periplasm] => Ethanolamine [cytosol] + H+ [cytosol]

495. ethanesulfonate diffusion extracellular to periplasm (ETHSO3tex)
   ethanesulfonate [extracellular space] <=> ethanesulfonate [periplasm]

496. ethanesulfonate transport via ABC system, periplasmatic (ETHSO3abcpp)
   ATP [cytosol] + ethanesulfonate [periplasm] + H2O [cytosol] => ADP [cytosol] + ethanesulfonate [cytosol] + H+ [cytosol] + phosphate [cytosol]

497. ethanol diffusion extracellular to periplasm (ETOHtex)
   Ethanol [extracellular space] <=> Ethanol [periplasm]

498. ethanol reversible transport via proton symport, periplasmatic (ETOHt2rpp)
   Ethanol [periplasm] + H+ [periplasm] <=> Ethanol [cytosol] + H+ [cytosol]

499. Ezetimibe Glucuronide diffusion extracellular to periplasm (EZTMB_GLCtex)
   Ezetimibe Glucuronide [extracellular space] <=> Ezetimibe Glucuronide [periplasm]

500. Glucuronate transport in via proton symport Ezetimibe Glucuronide, periplasmatic (EZTMB_GLCt2pp)
   Ezetimibe Glucuronide [periplasm] + H+ [periplasm] => Ezetimibe Glucuronide [cytosol] + H+ [cytosol]

501. beta-glucuronidase reaction product export Ezetimibe, periplasmatic (EZTMBtepp)
   Ezetimibe [cytosol] => Ezetimibe [periplasm]

502. Ezetimibe diffusion extracellular to periplasm (EZTMBtex)
   Ezetimibe [extracellular space] <=> Ezetimibe [periplasm]

503. formaldehyde diffusion extracellular to periplasm (FALDtex)
   formaldehyde [extracellular space] <=> formaldehyde [periplasm]

504. Free Diffusion, periplasmatic (r1421pp)
   formaldehyde [periplasm] <=> formaldehyde [cytosol]

505. 5-Fluorocytosine diffusion extracellular to periplasm (FCSNtex)
   5-Fluorocytosine [extracellular space] <=> 5-Fluorocytosine [periplasm]

506. 5-fluorocytosine transport via Faciliated Diffusion, periplasmatic (FCSNtpp)
   5-Fluorocytosine [periplasm] <=> 5-Fluorocytosine [cytosol]

507. Fe2+ diffusion extracellular to periplasm (FE2tex)
   Fe2+ [extracellular space] <=> Fe2+ [periplasm]

508. iron (II) transport via ABC system, periplasmatic (FE2abcpp)
   ATP [cytosol] + Fe2+ [periplasm] + H2O [cytosol] => ADP [cytosol] + Fe2+ [cytosol] + H+ [cytosol] + phosphate [cytosol]

509. Fe3+ diffusion extracellular to periplasm (FE3tex)
   Fe3+ [extracellular space] <=> Fe3+ [periplasm]

510. iron (III) transport via ABC system, periplasmatic (FE3abcpp), EC 3.6.3.30
   ATP [cytosol] + Fe3+ [periplasm] + H2O [cytosol] => ADP [cytosol] + Fe3+ [cytosol] + H+ [cytosol] + phosphate [cytosol]

511. iron III transport, periplasmatic (FE3t4pp)
   Fe3+ [periplasm] => Fe3+ [cytosol]

512. Ferrichrome diffusion extracellular to periplasm (FECRMtex)
   Ferrichrome [extracellular space] <=> Ferrichrome [periplasm]

513. Ferrichrome transport via ABC module, periplasmatic (FECRMabcpp), EC 3.6.3.34
   ATP [cytosol] + Ferrichrome [periplasm] + H2O [cytosol] => ADP [cytosol] + Ferrichrome [cytosol] + H+ [cytosol] + phosphate [cytosol]

514. Folate secretion, periplasmatic (FOLtepp)
   Folate [cytosol] => Folate [periplasm]

515. Folate diffusion extracellular to periplasm (FOLtex)
   Folate [extracellular space] <=> Folate [periplasm]

516. Formate diffusion extracellular to periplasm (FORtex)
   Formate [extracellular space] <=> Formate [periplasm]

517. formate transport in via proton symport, periplasmatic (FORt2rpp)
   Formate [periplasm] + H+ [periplasm] <=> Formate [cytosol] + H+ [cytosol]

518. D-Fructuronate diffusion extracellular to periplasm (FRUURtex)
   D-Fructuronate [extracellular space] <=> D-Fructuronate [periplasm]

519. D-fructuronate transport via proton symport, reversible, periplasmatic (FRUURt2rpp)
   D-Fructuronate [periplasm] + H+ [periplasm] <=> D-Fructuronate [cytosol] + H+ [cytosol]

520. D-Fructose diffusion extracellular to periplasm (FRUtex)
   D-Fructose [extracellular space] <=> D-Fructose [periplasm]

521. D-fructose transport via PEP:Pyr PTS, periplasmatic (FRUptspp)
   D-Fructose [periplasm] + Phosphoenolpyruvate [cytosol] => D-Fructose 1-phosphate [cytosol] + Pyruvate [cytosol]

522. L-Fucose 1-phosphate diffusion extracellular to periplasm (FUC1P_Ltex)
   L-Fucose 1-phosphate [extracellular space] <=> L-Fucose 1-phosphate [periplasm]

523. Fucose 1-phosphate transport via phosphate antiport, periplasmatic (F1PPtpp)
   L-Fucose 1-phosphate [periplasm] + 2 phosphate [cytosol] <=> L-Fucose 1-phosphate [cytosol] + 2 phosphate [periplasm]

524. Fumarate diffusion extracellular to periplasm (FUMtex)
   Fumarate [extracellular space] <=> Fumarate [periplasm]

525. Fumarate transport via proton symport (2 H), periplasmatic (FUMt2_2pp)
   Fumarate [periplasm] + 2 H+ [periplasm] => Fumarate [cytosol] + 2 H+ [cytosol]

526. Fumarate transport via diffusion, periplasmatic (FUMtpp)
   Fumarate [cytosol] <=> Fumarate [periplasm]

527. fumarate irreversible transport via symport, periplasmatic (FUMt2pp)
   Fumarate [periplasm] + H+ [periplasm] => Fumarate [cytosol] + H+ [cytosol]

528. fluvstatin-glucuronide diffusion extracellular to periplasm (FVSGLUCtex)
   fluvstatin-glucuronide [extracellular space] <=> fluvstatin-glucuronide [periplasm]

529. Glucuronate transport in via proton symport fluvstatin-glucuronide, periplasmatic (FVSGLUCt2pp)
   fluvstatin-glucuronide [periplasm] + H+ [periplasm] => fluvstatin-glucuronide [cytosol] + H+ [cytosol]

530. des-isopropyl-dihydro-fluvastatin-tetranor-glucuronide diffusion extracellular to periplasm (FVSTETGLUtex)
   des-isopropyl-dihydro-fluvastatin-tetranor-glucuronide [extracellular space] <=> des-isopropyl-dihydro-fluvastatin-tetranor-glucuronide [periplasm]

531. Glucuronate transport in via proton symport des-isopropyl-dihydro-fluvastatin-tetranor-glucuronide, periplasmatic (FVSTETGLUt2pp)
   des-isopropyl-dihydro-fluvastatin-tetranor-glucuronide [periplasm] + H+ [periplasm] => des-isopropyl-dihydro-fluvastatin-tetranor-glucuronide [cytosol] + H+ [cytosol]

532. beta-glucuronidase reaction product export des-isopropyl-dihydro-fluvastatin-tetranor, periplasmatic (FVSTETtepp)
   des-isopropyl-dihydro-fluvastatin-tetranor [cytosol] => des-isopropyl-dihydro-fluvastatin-tetranor [periplasm]

533. des-isopropyl-dihydro-fluvastatin-tetranor diffusion extracellular to periplasm (FVSTETtex)
   des-isopropyl-dihydro-fluvastatin-tetranor [extracellular space] <=> des-isopropyl-dihydro-fluvastatin-tetranor [periplasm]

534. beta-glucuronidase reaction product export fluvastatin, periplasmatic (FVStepp)
   fluvastatin [cytosol] => fluvastatin [periplasm]

535. fluvastatin diffusion extracellular to periplasm (FVStex)
   fluvastatin [extracellular space] <=> fluvastatin [periplasm]

536. D-Glucose 6-phosphate diffusion extracellular to periplasm (G6Ptex)
   D-Glucose 6-phosphate [extracellular space] <=> D-Glucose 6-phosphate [periplasm]

537. Glucose-6-phosphate transport via phosphate antiport, periplasmatic (G6Pt6_2pp)
   D-Glucose 6-phosphate [periplasm] + 2 phosphate [cytosol] => D-Glucose 6-phosphate [cytosol] + 2 phosphate [periplasm]

538. D-Galactonate diffusion extracellular to periplasm (GALCTN_Dtex)
   D-Galactonate [extracellular space] <=> D-Galactonate [periplasm]

539. D-galactonate transport via proton symport, reversible, periplasmatic (GALCTNt2rpp)
   D-Galactonate [periplasm] + H+ [periplasm] <=> D-Galactonate [cytosol] + H+ [cytosol]

540. D-Galactarate diffusion extracellular to periplasm (GALCT_Dtex)
   D-Galactarate [extracellular space] <=> D-Galactarate [periplasm]

541. galactarate transport in via proton symport, periplasmatic (GALACtpp)
   D-Galactarate [periplasm] + H+ [periplasm] <=> D-Galactarate [cytosol] + H+ [cytosol]

542. galactitol diffusion extracellular to periplasm (GALTtex)
   galactitol [extracellular space] <=> galactitol [periplasm]

543. Galactitol transport via PEP:Pyr PTS, periplasmatic (GALTptspp)
   galactitol [periplasm] + Phosphoenolpyruvate [cytosol] => Galactitol 1-phosphate [cytosol] + Pyruvate [cytosol]

544. galacturonate transport in via proton symport, periplasmatic (GALURt2rpp)
   D-Galacturonate [cytosol] + H+ [cytosol] <=> D-Galacturonate [periplasm] + H+ [periplasm]

545. D-Galacturonate diffusion extracellular to periplasm (GALURtex)
   D-Galacturonate [extracellular space] <=> D-Galacturonate [periplasm]

546. D-Galactose diffusion extracellular to periplasm (GALtex)
   D-Galactose [extracellular space] <=> D-Galactose [periplasm]

547. D-galactose transport via ABC system, periplasmatic (GALabcpp), EC 3.6.3.17
   ATP [cytosol] + D-Galactose [periplasm] + H2O [cytosol] => ADP [cytosol] + D-Galactose [cytosol] + H+ [cytosol] + phosphate [cytosol]

548. Galactose Transport (Uniport), periplasmatic (GALt1rpp)
   D-Galactose [periplasm] <=> D-Galactose [cytosol]

549. D-Galactose Transport via Proton Symport, periplasmatic (GALt2_2ipp)
   D-Galactose [periplasm] + 2 H+ [periplasm] => D-Galactose [cytosol] + 2 H+ [cytosol]

550. D-Glucosamine diffusion extracellular to periplasm (GAMtex)
   D-Glucosamine [extracellular space] <=> D-Glucosamine [periplasm]

551. D-glucosamine transport via PEP:Pyr PTS, periplasmatic (GAMptspp)
   D-Glucosamine [periplasm] + Phosphoenolpyruvate [cytosol] => D-Glucosamine 6-phosphate [cytosol] + Pyruvate [cytosol]

552. gamma-butyrobetaine transport, periplasmatic (GBBTNtpp)
   gamma-butyrobetaine [cytosol] => gamma-butyrobetaine [periplasm]

553. Glycocholate diffusion extracellular to periplasm (GCHOLAtex)
   glycocholate [extracellular space] <=> glycocholate [periplasm]

554. glucuronide-conjugate of 3-methoxy-acetaminophen diffusion extracellular to periplasm (GLC3MEACPtex)
   glucuronide-conjugate of 3-methoxy-acetaminophen [extracellular space] <=> glucuronide-conjugate of 3-methoxy-acetaminophen [periplasm]

555. Glucuronate transport in via proton symport glucuronide-conjugate of 3-methoxy-acetaminophen, periplasmatic (GLC3MEACPt2pp)
   glucuronide-conjugate of 3-methoxy-acetaminophen [periplasm] + H+ [periplasm] => glucuronide-conjugate of 3-methoxy-acetaminophen [cytosol] + H+ [cytosol]

556. D-gluconate diffusion extracellular to periplasm (GLCNtex)
   D-gluconate [extracellular space] <=> D-gluconate [periplasm]

557. D-gluconate transport via proton symport, reversible, periplasmatic (GLCNt2rpp)
   D-gluconate [periplasm] + H+ [periplasm] <=> D-gluconate [cytosol] + H+ [cytosol]

558. D-glucarate(2-) diffusion extracellular to periplasm (GLCRtex)
   D-glucarate(2-) [extracellular space] <=> D-glucarate(2-) [periplasm]

559. glucarate transport in via proton symport, periplasmatic (GLCRt2pp)
   D-glucarate(2-) [periplasm] + H+ [periplasm] <=> D-glucarate(2-) [cytosol] + H+ [cytosol]

560. D-glucuronate diffusion extracellular to periplasm (GLCURtex)
   D-glucuronate [extracellular space] <=> D-glucuronate [periplasm]

561. glucuronate transport in via proton symport, periplasmatic (GLCURt2rpp)
   D-glucuronate [periplasm] + H+ [periplasm] <=> D-glucuronate [cytosol] + H+ [cytosol]

562. D-glucose diffusion extracellular to periplasm (GLC_Dtex)
   D-glucose [extracellular space] <=> D-glucose [periplasm]

563. D-glucose transport via ABC system, periplasmatic (GLCabcpp), EC 3.6.3.17
   ATP [cytosol] + D-glucose [periplasm] + H2O [cytosol] => ADP [cytosol] + D-glucose [cytosol] + H+ [cytosol] + phosphate [cytosol]

564. D-glucose transport via PEP:Pyr PTS, periplasmatic (GLCptspp)
   D-glucose [periplasm] + Phosphoenolpyruvate [cytosol] => D-Glucose 6-phosphate [cytosol] + Pyruvate [cytosol]

565. L-glutamine diffusion extracellular to periplasm (GLN_Ltex)
   L-glutamine [extracellular space] <=> L-glutamine [periplasm]

566. L-glutamine transport via ABC system, periplasmatic (GLNabcpp), EC 3.6.3.21
   ATP [cytosol] + L-glutamine [periplasm] + H2O [cytosol] => ADP [cytosol] + L-glutamine [cytosol] + H+ [cytosol] + phosphate [cytosol]

567. L-glutamine reversible transport via proton symport, periplasmatic (GLNt2rpp)
   L-glutamine [periplasm] + H+ [periplasm] <=> L-glutamine [cytosol] + H+ [cytosol]

568. Galantamine Glucuronide diffusion extracellular to periplasm (GLTMN_GLCtex)
   Galantamine Glucuronide [extracellular space] <=> Galantamine Glucuronide [periplasm]

569. Glucuronate transport in via proton symport Galantamine Glucuronide, periplasmatic (GLTMN_GLCt2pp)
   Galantamine Glucuronide [periplasm] + H+ [periplasm] => Galantamine Glucuronide [cytosol] + H+ [cytosol]

570. beta-glucuronidase reaction product export Galantamine, periplasmatic (GLTMNtepp)
   Galantamine [cytosol] => Galantamine [periplasm]

571. Galantamine diffusion extracellular to periplasm (GLTMNtex)
   Galantamine [extracellular space] <=> Galantamine [periplasm]

572. L-glutamate diffusion extracellular to periplasm (GLU_Ltex)
   L-glutamate [extracellular space] <=> L-glutamate [periplasm]

573. L-glutamate transport via ABC system, periplasmatic (GLUabcpp), EC 3.6.3.21
   ATP [cytosol] + L-glutamate [periplasm] + H2O [cytosol] => ADP [cytosol] + L-glutamate [cytosol] + H+ [cytosol] + phosphate [cytosol]

574. L-glutamate transport in via proton symport, periplasmatic (GLUt2pp)
   L-glutamate [periplasm] + H+ [periplasm] => L-glutamate [cytosol] + H+ [cytosol]

575. Major Facilitator (Mfs) Tcdb:2.A.18.6.3, periplasmatic (r1144pp)
   L-glutamate [periplasm] + Sodium [periplasm] => L-glutamate [cytosol] + Sodium [cytosol]

576. Glycyl-L-asparagine diffusion extracellular to periplasm (GLYASNtex)
   Glycyl-L-asparagine [extracellular space] <=> Glycyl-L-asparagine [periplasm]

577. Glycyl-L-asparagine transport via ABC system, periplasmatic (GLYASNabcpp)
   ATP [cytosol] + Glycyl-L-asparagine [periplasm] + H2O [cytosol] => ADP [cytosol] + Glycyl-L-asparagine [cytosol] + H+ [cytosol] + phosphate [cytosol]

578. Glycyl-L-aspartate diffusion extracellular to periplasm (GLYASPtex)
   Glycyl-L-aspartate [extracellular space] <=> Glycyl-L-aspartate [periplasm]